One subsystem of KBase model GCF_000284375.1, a genome-scale metabolic model of Bradyrhizobium japonicum USDA 6: 16 reactions and 18 genes.
The model file names no subsystems; reactions are grouped by the subsystem or pathway that their identifiers have in BiGG, VMH, KEGG or MetaCyc, so a group may be only a fragment of its pathway.

1. rxn03397_c0, EC 2.1.1.201
   S-Adenosyl-L-methionine + 2-Octaprenyl-6-methoxy-1,4-benzoquinone => S-Adenosyl-homocysteine + H+ + 2-Octaprenyl-3-methyl-6-methoxy-1,4-benzoquinone  (cytosol)
   Genes: BJ6T_RS00270

2. 3-demethylubiquinone-9 3-o-methyltransferase, EC 2.1.1.64
   S-Adenosyl-L-methionine + 2-Octaprenyl-3-methyl-5-hydroxy-6-methoxy-1,4-benzoquinone <=> S-Adenosyl-homocysteine + H+ + Ubiquinone-8  (cytosol)
   Genes: BJ6T_RS01050

3. S-adenosyl-L-methionine:3-(all-trans-octaprenyl)benzene-1,2-diol 2-O-methyltransferase, EC 2.1.1.222
   S-Adenosyl-L-methionine + 2-Octaprenyl-6-hydroxyphenol <=> S-Adenosyl-homocysteine + H+ + 2-Octaprenyl-6-methoxyphenol  (cytosol)
   Genes: BJ6T_RS01050

4. 2-Octaprenyl-3-methyl-6-methoxy-1,4-benzoquinone ,NADPH2:oxygen oxidoreductase, EC 1.14.13.-
   NADPH + O2 + H+ + 2-Octaprenyl-3-methyl-6-methoxy-1,4-benzoquinone => H2O + NADP + 2-Octaprenyl-3-methyl-5-hydroxy-6-methoxy-1,4-benzoquinone  (cytosol)
   Genes: BJ6T_RS21065 and BJ6T_RS02775

5. L-Tyrosine:2-oxoglutarate aminotransferase, EC 2.6.1.1, 2.6.1.5, 2.6.1.57
   2-Oxoglutarate + L-Tyrosine <=> L-Glutamate + p-hydroxyphenylpyruvate  (cytosol)
   Genes: (BJ6T_RS12515 and BJ6T_RS26165 and BJ6T_RS29085 and BJ6T_RS14485 and BJ6T_RS09195 and BJ6T_RS29365 and BJ6T_RS37185) or BJ6T_RS07300

6. 4-Hydroxyphenylpyruvate:oxygen oxidoreductase (hydroxylating,decarboxylating), EC 1.13.11.27
   O2 + p-hydroxyphenylpyruvate <=> CO2 + Homogentisate  (cytosol)
   Genes: BJ6T_RS05245 and BJ6T_RS01410

7. rxn04674, EC 2.1.1.163
   S-Adenosyl-L-methionine + Demethylphylloquinone => S-Adenosyl-homocysteine + H+ + Vitamin K1  (cytosol)
   Genes: BJ6T_RS00270

8. (1R,6R)-6-hydroxy-2-succinylcyclohexa-2,4-diene-1-carboxylate hydrolyase (2-succinylbenzoate-forming), EC 4.2.1.113
   SHCHC => H2O + Succinylbenzoate  (cytosol)
   Genes: BJ6T_RS08080

9. O-Succinylbenzoate:CoA ligase (AMP-forming), EC 6.2.1.26
   ATP + CoA + Succinylbenzoate => PPi + AMP + H+ + Succinylbenzoyl-CoA  (cytosol)

10. O-Succinylbenzoyl-CoA 1,4-dihydroxy-2-naphthoate-lyase, EC 4.1.3.36
   Succinylbenzoyl-CoA => CoA + 1-4-Dihydroxy-2-naphthoate  (cytosol)

11. chorismate pyruvate-lyase (4-hydroxybenzoate-forming), EC 4.1.3.40
   Chorismate => Pyruvate + 4-Hydroxybenzoate  (cytosol)

12. solanesyl-diphosphate:4-hydroxybenzoate nonaprenyltransferase, EC 2.5.1.39
   4-Hydroxybenzoate + Solanesyl diphosphate <=> PPi + H+ + Nonaprenyl-4-hydroxybenzoate  (cytosol)
   Genes: BJ6T_RS08645

13. all-trans-octaprenyl-diphosphate:4-hydroxybenzoate 3-octaprenyltransferase, EC 2.5.1.-, 2.5.1.39
   4-Hydroxybenzoate + Farnesylfarnesylgeraniol => PPi + H+ + 3-Octaprenyl-4-hydroxybenzoate  (cytosol)
   Genes: BJ6T_RS08645

14. 3-octaprenyl-4-hydroxybenzoate carboxy-lyase, EC 4.1.1.-
   H+ + 3-Octaprenyl-4-hydroxybenzoate => CO2 + 2-Octaprenylphenol  (cytosol)
   Genes: BJ6T_RS29785

15. rxn03394, EC 1.14.13.-
   NADPH + O2 + H+ + 2-Octaprenylphenol => H2O + NADP + 2-Octaprenyl-6-hydroxyphenol  (cytosol)
   Genes: BJ6T_RS03710

16. Chorismate hydroxymutase, EC 5.4.4.2, 5.4.99.6
   Chorismate => Isochorismate  (cytosol)

Genes: BJ6T_RS01050, BJ6T_RS08645, BJ6T_RS00270, BJ6T_RS12515, BJ6T_RS26165, BJ6T_RS29085, BJ6T_RS14485, BJ6T_RS09195, BJ6T_RS29365, BJ6T_RS37185, BJ6T_RS07300, BJ6T_RS21065, BJ6T_RS02775, BJ6T_RS05245, BJ6T_RS01410, BJ6T_RS29785, BJ6T_RS03710, BJ6T_RS08080

Subsystem: Ubiquinone and other terpenoid-quinone biosynthesis